One subsystem of 1362_or_mb1_mdr_rdr_dp_mb2_lib_bz_fix (JorgeAEP/JorgeEspejel_MasterThesis), a genome-scale metabolic model of an organism or community that the file does not name: 4 reactions and 4 genes.
The model file names no subsystems; reactions are grouped by the subsystem or pathway that their identifiers have in BiGG, VMH, KEGG or MetaCyc, so a group may be only a fragment of its pathway.

reaction | equation | compartment | EC | gene rule | PMID
Beta-glucosidase | Cellobiose + H2O <=> 2 D-Glucose | cytosol | 3.2.1.21, 3.2.1.74 | EBJKAJ_01790 | -
Maltose 6  phosphate glucosidase | H2O + Maltose 6'-phosphate <=> D-Glucose 6-phosphate + D-Glucose | cytosol | 3.2.1.122 | - | -
Alpha glucosidase | H2O + Maltose => 2 D-Glucose | cytosol | 3.2.1.20 | EBJKAJ_00936 or EBJKAJ_02612 | -
MNXR86162 | Maltose + Phosphate => H2O + Maltose 6'-phosphate | cytosol | - | EBJKAJ_02750 | -

Genes: EBJKAJ_01790, EBJKAJ_00936, EBJKAJ_02612, EBJKAJ_02750

Subsystem: Starch and sucrose metabolism